A KEGG organism pathway
Organism: Lysobacter soli (Prokaryotes > Bacteria > other Gammaproteobacteria > Lysobacter) (part 2 of 2)
The steps and any description are KEGG's general ones. This genome's genes are matched to them by orthology.

[Further reactions]
* L-Glutamate <=> L-Glutamine. 2 L-Glutamate + NADP+ <=> L-Glutamine + 2-Oxoglutarate + NADPH + H+ (R00114, EC 1.4.1.13). Catalysed by glutamate synthase (NADPH) large chain: gltB; glutamate synthase (NADPH) small chain: GOY17_00555.
* L-Glutamate <=> 2-Oxoglutarate. L-Glutamate + NAD+ + H2O <=> 2-Oxoglutarate + Ammonia + NADH + H+ (R00243, EC 1.4.1.2). Catalysed by glutamate dehydrogenase: GOY17_07850.
* 2-Oxoglutarate <=> Succinyl-CoA. 2-Oxoglutarate + CoA + NAD+ <=> Succinyl-CoA + CO2 + NADH + H+ (R08549, EC 1.2.1.105). Catalysed by 2-oxoglutarate dehydrogenase E1 component: GOY17_07735; dihydrolipoyl dehydrogenase: lpdA; 2-oxoglutarate dehydrogenase E2 component (dihydrolipoamide succinyltransferase): sucB (GOY17_07730).
* L-Glutamate <=> L-Glutamyl-tRNA(Glu). tRNA(Glu) + L-Glutamate + ATP <=> L-Glutamyl-tRNA(Glu) + Diphosphate + AMP (R05578, EC 6.1.1.17). Catalysed by glutamyl-tRNA synthetase: gltX (GOY17_05345).
* L-Glutamyl-tRNA(Glu) <=> (S)-4-Amino-5-oxopentanoate. L-Glutamyl-tRNA(Glu) + NADPH + H+ <=> (S)-4-Amino-5-oxopentanoate + tRNA(Glu) + NADP+ (R04109, EC 1.2.1.70). Catalysed by glutamyl-tRNA reductase: GOY17_04840.
* (S)-4-Amino-5-oxopentanoate <=> 5-Aminolevulinate. 5-Aminolevulinate <=> (S)-4-Amino-5-oxopentanoate (R02272, EC 5.4.3.8). Catalysed by glutamate-1-semialdehyde 2,1-aminomutase: hemL (GOY17_16110).
* 5-Aminolevulinate <=> Porphobilinogen. 2 5-Aminolevulinate <=> Porphobilinogen + 2 H2O (R00036, EC 4.2.1.24). Catalysed by porphobilinogen synthase: hemB (GOY17_01075).
* Porphobilinogen <=> Hydroxymethylbilane. 4 Porphobilinogen + H2O <=> Hydroxymethylbilane + 4 Ammonia (R00084, EC 2.5.1.61). Catalysed by hydroxymethylbilane synthase: hemC (GOY17_02060).
* Hydroxymethylbilane <=> Uroporphyrinogen III. Hydroxymethylbilane <=> Uroporphyrinogen III + H2O (R03165, EC 4.2.1.75). Catalysed by uroporphyrinogen-III synthase: GOY17_18260.
* Uroporphyrinogen III <=> Precorrin 2. 2 S-Adenosyl-L-methionine + Uroporphyrinogen III <=> 2 S-Adenosyl-L-homocysteine + Precorrin 2 (R03194, EC 2.1.1.107). Catalysed by uroporphyrin-III C-methyltransferase / precorrin-2 dehydrogenase / sirohydrochlorin ferrochelatase: cobA (GOY17_14575); uroporphyrin-III C-methyltransferase: GOY17_18255.
* Precorrin 2 <=> Sirohydrochlorin. Precorrin 2 + NAD+ <=> Sirohydrochlorin + NADH + H+ (R03947, EC 1.3.1.76). Catalysed by uroporphyrin-III C-methyltransferase / precorrin-2 dehydrogenase / sirohydrochlorin ferrochelatase: cobA.
* Isocitrate <=> Glyoxylate. Isocitrate <=> Succinate + Glyoxylate (R00479, EC 4.1.3.1). Catalysed by isocitrate/methylisocitrate lyase: aceA.
* Isocitrate <=> 2-Oxoglutarate. Isocitrate + NAD+ <=> 2-Oxoglutarate + CO2 + NADH + H+ (R00709, EC 1.1.1.41). Catalysed by isocitrate dehydrogenase (NAD+): GOY17_12880.
* 3-Phospho-D-glycerate <=> 3-Phosphonooxypyruvate. 3-Phospho-D-glycerate + NAD+ <=> 3-Phosphonooxypyruvate + NADH + H+ (R01513, EC 1.1.1.95). Catalysed by D-3-phosphoglycerate dehydrogenase / 2-oxoglutarate reductase: serA (GOY17_12005).
* Glycerone phosphate <=> Methylglyoxal. Glycerone phosphate <=> Methylglyoxal + Orthophosphate (R01016, EC 4.2.3.3). Catalysed by methylglyoxal synthase: GOY17_18155.
* D-Fructose 6-phosphate <=> D-Fructose 1,6-bisphosphate. Diphosphate + D-Fructose 6-phosphate <=> Orthophosphate + D-Fructose 1,6-bisphosphate (R00764, EC 2.7.1.90). Catalysed by ATP-dependent phosphofructokinase / diphosphate-dependent phosphofructokinase: GOY17_16170.
* D-Ribose 5-phosphate <=> 5-Phospho-alpha-D-ribose 1-diphosphate. ATP + D-Ribose 5-phosphate <=> AMP + 5-Phospho-alpha-D-ribose 1-diphosphate (R01049, EC 2.7.6.1). Catalysed by ribose-phosphate pyrophosphokinase: GOY17_04865.
* Hydrogen sulfide + O-Acetyl-L-serine <=> Acetate + L-Cysteine. O-Acetyl-L-serine + Hydrogen sulfide <=> L-Cysteine + Acetate (R00897, EC 2.5.1.47). Catalysed by cysteine synthase: cysK (GOY17_14580), cysK (GOY17_15700).
* L-Serine <=> 5,10-Methylenetetrahydromethanopterin. L-Serine + 5,6,7,8-Tetrahydromethanopterin <=> 5,10-Methylenetetrahydromethanopterin + Glycine + H2O (R09099, EC 2.1.2.1). Catalysed by glycine hydroxymethyltransferase: GOY17_03765.
* 2-Phospho-D-glycerate <=> 3-Phospho-D-glycerate (R01518, EC 5.4.2.12). Catalysed by 2,3-bisphosphoglycerate-independent phosphoglycerate mutase: GOY17_17780.
* alpha-D-Glucose 6-phosphate <=> beta-D-Fructose 6-phosphate (R02740, EC 5.3.1.9). Catalysed by glucose-6-phosphate isomerase: GOY17_06835.
* Homogentisate <=> 4-Maleylacetoacetate. Homogentisate + Oxygen <=> 4-Maleylacetoacetate (R02519, EC 1.13.11.5). Catalysed by homogentisate 1,2-dioxygenase: GOY17_03215.
* 4-Maleylacetoacetate <=> 4-Fumarylacetoacetate (R03181, EC 5.2.1.2). Catalysed by maleylacetoacetate isomerase: maiA (GOY17_03380).
* 3-Fumarylpyruvate <=> Fumarate + Pyruvate. 3-Fumarylpyruvate + H2O <=> Fumarate + Pyruvate (R01085, EC 3.7.1.20). Catalysed by fumarylpyruvate hydrolase: GOY17_15290.
* Formaldehyde <=> Formate. Formaldehyde + NAD+ + H2O <=> Formate + NADH + H+ (R00604, EC 1.2.1.46). Catalysed by glutathione-independent formaldehyde dehydrogenase: GOY17_16830.
* S-(Hydroxymethyl)glutathione <=> S-Formylglutathione. S-(Hydroxymethyl)glutathione + NAD+ <=> S-Formylglutathione + NADH + H+ (R06983, EC 1.1.1.284). Catalysed by S-(hydroxymethyl)glutathione dehydrogenase / alcohol dehydrogenase: GOY17_17445.
* S-Formylglutathione <=> Formate. S-Formylglutathione + H2O <=> Formate + Glutathione (R00527, EC 3.1.2.12). Catalysed by S-formylglutathione hydrolase: fghA (GOY17_17440).
* D-Gluconic acid <=> 6-Phospho-D-gluconate. ATP + D-Gluconic acid <=> ADP + 6-Phospho-D-gluconate (R01737, EC 2.7.1.12). Catalysed by gluconokinase: GOY17_08955.
* D-Gluconic acid <=> 2-Keto-D-gluconic acid. D-Gluconic acid + NADP+ <=> 2-Keto-D-gluconic acid + NADPH + H+ (R01739, EC 1.1.1.215). Catalysed by glyoxylate/hydroxypyruvate/2-ketogluconate reductase: GOY17_07015.
* 2-Dehydro-3-deoxy-D-gluconate <=> (4S)-4,6-Dihydroxy-2,5-dioxohexanoate. 2-Dehydro-3-deoxy-D-gluconate + NAD+ <=> (4S)-4,6-Dihydroxy-2,5-dioxohexanoate + NADH + H+ (R01542, EC 1.1.1.127). Catalysed by 2-dehydro-3-deoxy-D-gluconate 5-dehydrogenase: kduD (GOY17_01925).
* L-Aspartate 4-semialdehyde <=> (2S,4S)-4-Hydroxy-2,3,4,5-tetrahydrodipicolinate. L-Aspartate 4-semialdehyde + Pyruvate <=> (2S,4S)-4-Hydroxy-2,3,4,5-tetrahydrodipicolinate + H2O (R10147, EC 4.3.3.7). Catalysed by 4-hydroxy-tetrahydrodipicolinate synthase: GOY17_06790.
* 3-Hydroxypimeloyl-CoA <=> 3-Oxopimeloyl-CoA. 3-Hydroxypimeloyl-CoA + NAD+ <=> 3-Oxopimeloyl-CoA + NADH + H+ (R05305, EC 1.1.1.35). Catalysed by 3-hydroxyacyl-CoA dehydrogenase / enoyl-CoA hydratase / 3-hydroxybutyryl-CoA epimerase: GOY17_12570; 3-hydroxyacyl-CoA dehydrogenase: GOY17_08155.
* 3-Oxopimeloyl-CoA <=> Glutaryl-CoA. 3-Oxopimeloyl-CoA + CoA <=> Glutaryl-CoA + Acetyl-CoA (R05586, EC 2.3.1.16). Catalysed by acetyl-CoA acyltransferase: GOY17_08150.
* Xanthine <=> Urate. Xanthine + NAD+ + H2O <=> Urate + NADH + H+ (R02103, EC 1.17.1.4). Catalysed by xanthine dehydrogenase YagR molybdenum-binding subunit: GOY17_09995; xanthine dehydrogenase YagS FAD-binding subunit: GOY17_09990; xanthine dehydrogenase YagT iron-sulfur-binding subunit: paoA (GOY17_09985).
* Ammonia <=> L-Glutamine. ATP + L-Glutamate + Ammonia <=> ADP + Orthophosphate + L-Glutamine (R00253, EC 6.3.1.2). Catalysed by glutamine synthetase: glnA (GOY17_00695).
* Acrylic acid <=> Acrylamide. Acrylic acid + Ammonia <=> Acrylamide + H2O (R05551, EC 3.5.1.4). Catalysed by amidase: GOY17_05115.
* 3'-Phosphoadenylyl sulfate <=> Adenylyl sulfate. 3'-Phosphoadenylyl sulfate + H2O <=> Adenylyl sulfate + Orthophosphate (R00508, EC 3.1.3.7). Catalysed by 3'(2'), 5'-bisphosphate nucleotidase: cysQ (GOY17_04415).
* Sulfite <=> Sulfate. Sulfite + Quinone + H2O <=> Sulfate + Hydroquinone (R11487, EC 1.8.5.6). Catalysed by sulfite dehydrogenase (quinone) subunit SoeA: GOY17_02090; sulfite dehydrogenase (quinone) subunit SoeB: GOY17_02080; sulfite dehydrogenase (quinone) subunit SoeC: GOY17_02075.
* O-Succinyl-L-homoserine + Hydrogen sulfide <=> L-Homocysteine + Succinate (R01288, EC 2.5.1.48). Catalysed by cystathionine gamma-synthase: GOY17_14890.
* Methanethiol <=> Dimethyl sulfide. S-Adenosyl-L-methionine + Methanethiol <=> S-Adenosyl-L-homocysteine + Dimethyl sulfide (R11546, EC 2.1.1.334). Catalysed by methanethiol S-methyltransferase: GOY17_10880.
* Thiosulfate <=> Sulfite. Thiosulfate + Cyanide ion <=> Sulfite + Thiocyanate (R01931, EC 2.8.1.1). Catalysed by thiosulfate/3-mercaptopyruvate sulfurtransferase: GOY17_06390.
* D-Glucose 1-phosphate <=> UDP-glucose. UTP + D-Glucose 1-phosphate <=> Diphosphate + UDP-glucose (R00289, EC 2.7.7.9). Catalysed by UTP--glucose-1-phosphate uridylyltransferase: galU (GOY17_08130).
* UDP-glucose <=> UDP-glucuronate. UDP-glucose + H2O + 2 NAD+ <=> UDP-glucuronate + 2 NADH + 2 H+ (R00286, EC 1.1.1.22). Catalysed by UDPglucose 6-dehydrogenase: GOY17_07810.
* Ethanol <=> Acetaldehyde. Ethanol + NADP+ <=> Acetaldehyde + NADPH + H+ (R00746, EC 1.1.1.2). Catalysed by alcohol dehydrogenase (NADP+): GOY17_17010.
* Ethanol <=> Acetaldehyde. Ethanol + NAD+ <=> Acetaldehyde + NADH + H+ (R00754, EC 1.1.1.1). Catalysed by S-(hydroxymethyl)glutathione dehydrogenase / alcohol dehydrogenase: GOY17_17445.
* D-Fructose 1-phosphate <=> Glycerone phosphate. D-Fructose 1-phosphate <=> Glycerone phosphate + D-Glyceraldehyde (R02568, EC 4.1.2.13). Catalysed by fructose-bisphosphate aldolase, class I: GOY17_15740.
* alpha-D-Glucose <=> beta-D-Glucose (R01602, EC 5.1.3.3). Catalysed by aldose 1-epimerase: GOY17_02815, GOY17_09870.
* D-Glucono-1,5-lactone <=> D-Gluconic acid. D-Glucono-1,5-lactone + H2O <=> D-Gluconic acid (R01519, EC 3.1.1.17). Catalysed by gluconolactonase: GOY17_02765.
* beta-D-Glucose <=> beta-D-Glucose 6-phosphate. ATP + beta-D-Glucose <=> ADP + beta-D-Glucose 6-phosphate (R01600, EC 2.7.1.2). Catalysed by glucokinase: GOY17_00810, glk (GOY17_07615), GOY17_15925.
* alpha-D-Glucose <=> alpha-D-Glucose 6-phosphate. ATP + alpha-D-Glucose <=> ADP + alpha-D-Glucose 6-phosphate (R01786, EC 2.7.1.2). Catalysed by glucokinase: GOY17_00810, glk, GOY17_15925.
* D-Glucose 1-phosphate <=> alpha-D-Glucose 6-phosphate (R00959, EC 5.4.2.2). Catalysed by phosphomannomutase / phosphoglucomutase: GOY17_17875.
* Benzoyl phosphate <=> Benzoate. Benzoyl phosphate + H2O <=> Benzoate + Orthophosphate (R01421, EC 3.6.1.7). Catalysed by acylphosphatase: GOY17_04780.
* D-Glucuronate <=> D-Fructuronate (R01482, EC 5.3.1.12). Catalysed by glucuronate isomerase: uxaC.
* Pyridoxamine <=> Pyridoxal. Pyridoxamine + H2O + Oxygen <=> Pyridoxal + Ammonia + Hydrogen peroxide (R01710, EC 1.4.3.5). Catalysed by pyridoxamine 5'-phosphate oxidase: pdxH (GOY17_14800).
* Pyridoxine <=> Pyridoxal. Pyridoxine + Oxygen <=> Pyridoxal + Hydrogen peroxide (R01711, EC 1.4.3.5). Catalysed by pyridoxamine 5'-phosphate oxidase: pdxH.
* L-Homoserine <=> O-Phospho-L-homoserine. ATP + L-Homoserine <=> ADP + O-Phospho-L-homoserine (R01771, EC 2.7.1.39). Catalysed by homoserine kinase: GOY17_16235.
* O-Phospho-L-homoserine <=> L-Threonine. O-Phospho-L-homoserine + H2O <=> L-Threonine + Orthophosphate (R01466, EC 4.2.3.1). Catalysed by threonine synthase: thrC (GOY17_16240), GOY17_16820.
* L-Threonine <=> Glycine. L-Threonine <=> Glycine + Acetaldehyde (R00751, EC 4.1.2.48). Catalysed by threonine aldolase: ltaE (GOY17_00995).
* L-Homoserine <=> L-Aspartate 4-semialdehyde. L-Homoserine + NAD+ <=> L-Aspartate 4-semialdehyde + NADH + H+ (R01773, EC 1.1.1.3). Catalysed by homoserine dehydrogenase: GOY17_14885; bifunctional aspartokinase / homoserine dehydrogenase 1: thrA.
* L-Homoserine <=> L-Aspartate 4-semialdehyde. L-Homoserine + NADP+ <=> L-Aspartate 4-semialdehyde + NADPH + H+ (R01775, EC 1.1.1.3). Catalysed by homoserine dehydrogenase: GOY17_14885; bifunctional aspartokinase / homoserine dehydrogenase 1: thrA.
* L-Homoserine <=> O-Succinyl-L-homoserine. Succinyl-CoA + L-Homoserine <=> CoA + O-Succinyl-L-homoserine (R01777, EC 2.3.1.46). Catalysed by homoserine O-acetyltransferase/O-succinyltransferase: GOY17_07425, GOY17_14895.
* Pectin <=> Pectate. Pectin + n H2O <=> n Methanol + Pectate (R02362, EC 3.1.1.11). Catalysed by pectinesterase: GOY17_01970.
* Pectate <=> 4-(4-Deoxy-alpha-D-gluc-4-enuronosyl)-D-galacturonate. Pectate <=> 4-(4-Deoxy-alpha-D-gluc-4-enuronosyl)-D-galacturonate + Pectate (R02361, EC 4.2.2.2). Catalysed by pectate lyase: GOY17_01975.
* D-Mannonate <=> D-Fructuronate. D-Mannonate + NAD+ <=> D-Fructuronate + NADH + H+ (R02454, EC 1.1.1.57). Catalysed by fructuronate reductase: GOY17_02760.
* epsilon-Caprolactone <=> 6-Hydroxyhexanoic acid. epsilon-Caprolactone + H2O <=> 6-Hydroxyhexanoic acid (R03751, EC 3.1.1.17). Catalysed by gluconolactonase: GOY17_02765.
* N-Succinyl-LL-2,6-diaminoheptanedioate <=> LL-2,6-Diaminoheptanedioate. N-Succinyl-LL-2,6-diaminoheptanedioate + H2O <=> Succinate + LL-2,6-Diaminoheptanedioate (R02734, EC 3.5.1.18). Catalysed by succinyl-diaminopimelate desuccinylase: dapE (GOY17_06155).
* LL-2,6-Diaminoheptanedioate <=> meso-2,6-Diaminoheptanedioate (R02735, EC 5.1.1.7). Catalysed by diaminopimelate epimerase: GOY17_02125.
* meso-2,6-Diaminoheptanedioate <=> L-Lysine. meso-2,6-Diaminoheptanedioate <=> L-Lysine + CO2 (R00451, EC 4.1.1.20). Catalysed by diaminopimelate decarboxylase: lysA (GOY17_12335); bifunctional diaminopimelate decarboxylase / aspartate kinase: GOY17_14350.
* 3-Hydroxy-3-(4-methylpent-3-en-1-yl)glutaryl-CoA <=> 7-Methyl-3-oxo-6-octenoyl-CoA. 3-Hydroxy-3-(4-methylpent-3-en-1-yl)glutaryl-CoA <=> 7-Methyl-3-oxo-6-octenoyl-CoA + Acetate (R08090, EC 4.1.3.4). Catalysed by hydroxymethylglutaryl-CoA lyase: GOY17_11965.
* 7-Methyl-3-oxo-6-octenoyl-CoA <=> 5-Methylhex-4-enoyl-CoA + Acetyl-CoA. 7-Methyl-3-oxo-6-octenoyl-CoA + CoA <=> 5-Methylhex-4-enoyl-CoA + Acetyl-CoA (R08091, EC 2.3.1.16). Catalysed by acetyl-CoA acyltransferase: GOY17_08150.
* (2E)-5-Methylhexa-2,4-dienoyl-CoA <=> 3-Hydroxy-5-methylhex-4-enoyl-CoA. (2E)-5-Methylhexa-2,4-dienoyl-CoA + H2O <=> 3-Hydroxy-5-methylhex-4-enoyl-CoA (R08093, EC 4.2.1.17). Catalysed by 3-hydroxyacyl-CoA dehydrogenase / enoyl-CoA hydratase / 3-hydroxybutyryl-CoA epimerase: GOY17_12570.
* 3-Hydroxy-5-methylhex-4-enoyl-CoA <=> 5-Methyl-3-oxo-4-hexenoyl-CoA. 3-Hydroxy-5-methylhex-4-enoyl-CoA + NAD+ <=> 5-Methyl-3-oxo-4-hexenoyl-CoA + NADH + H+ (R08094, EC 1.1.1.35). Catalysed by 3-hydroxyacyl-CoA dehydrogenase / enoyl-CoA hydratase / 3-hydroxybutyryl-CoA epimerase: GOY17_12570.
* 5-Methyl-3-oxo-4-hexenoyl-CoA <=> 3-Methylcrotonyl-CoA. 5-Methyl-3-oxo-4-hexenoyl-CoA + CoA <=> 3-Methylcrotonyl-CoA + Acetyl-CoA (R08095, EC 2.3.1.16). Catalysed by acetyl-CoA acyltransferase: GOY17_08150.
* O-Phospho-L-serine <=> 3-Phosphonooxypyruvate. O-Phospho-L-serine + 2-Oxoglutarate <=> 3-Phosphonooxypyruvate + L-Glutamate (R04173, EC 2.6.1.52). Catalysed by phosphoserine aminotransferase: serC (GOY17_11045).
* 2,3,4,5-Tetrahydrodipicolinate <=> (2S,4S)-4-Hydroxy-2,3,4,5-tetrahydrodipicolinate. 2,3,4,5-Tetrahydrodipicolinate + NAD+ + H2O <=> (2S,4S)-4-Hydroxy-2,3,4,5-tetrahydrodipicolinate + NADH + H+ (R04198, EC 1.17.1.8). Catalysed by 4-hydroxy-tetrahydrodipicolinate reductase: GOY17_10575.
* 2,3,4,5-Tetrahydrodipicolinate <=> (2S,4S)-4-Hydroxy-2,3,4,5-tetrahydrodipicolinate. 2,3,4,5-Tetrahydrodipicolinate + NADP+ + H2O <=> (2S,4S)-4-Hydroxy-2,3,4,5-tetrahydrodipicolinate + NADPH + H+ (R04199, EC 1.17.1.8). Catalysed by 4-hydroxy-tetrahydrodipicolinate reductase: GOY17_10575.
* Protoanemonin <=> cis-Acetylacrylate. Protoanemonin + H2O <=> cis-Acetylacrylate (R05510, EC 3.1.1.45). Catalysed by carboxymethylenebutenolidase: GOY17_06945, GOY17_11735.
* 2,3,4,5-Tetrahydrodipicolinate <=> N-Succinyl-2-L-amino-6-oxoheptanedioate. Succinyl-CoA + 2,3,4,5-Tetrahydrodipicolinate + H2O <=> CoA + N-Succinyl-2-L-amino-6-oxoheptanedioate (R04365, EC 2.3.1.117). Catalysed by 2,3,4,5-tetrahydropyridine-2,6-dicarboxylate N-succinyltransferase: dapD (GOY17_06145).
* N-Succinyl-LL-2,6-diaminoheptanedioate <=> N-Succinyl-2-L-amino-6-oxoheptanedioate. N-Succinyl-LL-2,6-diaminoheptanedioate + 2-Oxoglutarate <=> N-Succinyl-2-L-amino-6-oxoheptanedioate + L-Glutamate (R04475, EC 2.6.1.17). Catalysed by acetylornithine/N-succinyldiaminopimelate aminotransferase: GOY17_16115.
* cis-4-Carboxymethylenebut-2-en-4-olide <=> 2-Maleylacetate. cis-4-Carboxymethylenebut-2-en-4-olide + H2O <=> 2-Maleylacetate (R03893, EC 3.1.1.45). Catalysed by carboxymethylenebutenolidase: GOY17_06945, GOY17_11735.
* trans-3-Chloro-2-propene-1-ol <=> trans-3-Chloroallyl aldehyde. trans-3-Chloro-2-propene-1-ol + NAD+ <=> trans-3-Chloroallyl aldehyde + NADH + H+ (R05233, EC 1.1.1.1). Catalysed by S-(hydroxymethyl)glutathione dehydrogenase / alcohol dehydrogenase: GOY17_17445.
* cis-3-Chloro-2-propene-1-ol <=> cis-3-Chloroallyl aldehyde. cis-3-Chloro-2-propene-1-ol + NAD+ <=> cis-3-Chloroallyl aldehyde + NADH + H+ (R05234, EC 1.1.1.1). Catalysed by S-(hydroxymethyl)glutathione dehydrogenase / alcohol dehydrogenase: GOY17_17445.
* Benzoylacetyl-CoA <=> Benzoyl-CoA. Benzoylacetyl-CoA + CoA <=> Benzoyl-CoA + Acetyl-CoA (R05506, EC 2.3.1.16). Catalysed by acetyl-CoA acyltransferase: GOY17_08150.
* Phenylpropanoate <=> cis-3-(Carboxy-ethyl)-3,5-cyclo-hexadiene-1,2-diol. Phenylpropanoate + Oxygen + NADH + H+ <=> cis-3-(Carboxy-ethyl)-3,5-cyclo-hexadiene-1,2-diol + NAD+ (R06782, EC 1.14.12.19). Catalysed by 3-phenylpropionate/trans-cinnamate dioxygenase ferredoxin component: GOY17_14475.
* cis-2-Chloro-4-carboxymethylenebut-2-en-1,4-olide <=> 2-Chloromaleylacetate. cis-2-Chloro-4-carboxymethylenebut-2-en-1,4-olide + H2O <=> 2-Chloromaleylacetate (R05511, EC 3.1.1.45). Catalysed by carboxymethylenebutenolidase: GOY17_06945, GOY17_11735.
* trans-4-Carboxymethylenebut-2-en-4-olide <=> 2-Maleylacetate. trans-4-Carboxymethylenebut-2-en-4-olide + H2O <=> 2-Maleylacetate (R06838, EC 3.1.1.45). Catalysed by carboxymethylenebutenolidase: GOY17_06945, GOY17_11735.
* D-Mannonate <=> 2-Dehydro-3-deoxy-D-gluconate. D-Mannonate <=> 2-Dehydro-3-deoxy-D-gluconate + H2O (R05606, EC 4.2.1.8). Catalysed by mannonate dehydratase: GOY17_02745.
* 2,5-Dichloro-carboxymethylenebut-2-en-4-olide <=> 2,5-Dichloro-4-oxohex-2-enedioate. 2,5-Dichloro-carboxymethylenebut-2-en-4-olide + H2O <=> 2,5-Dichloro-4-oxohex-2-enedioate (R06835, EC 3.1.1.45). Catalysed by carboxymethylenebutenolidase: GOY17_06945, GOY17_11735.
* 1-Hydroxymethylnaphthalene <=> 1-Naphthaldehyde. 1-Hydroxymethylnaphthalene + NAD+ <=> 1-Naphthaldehyde + NADH + H+ (R06917, EC 1.1.1.1). Catalysed by S-(hydroxymethyl)glutathione dehydrogenase / alcohol dehydrogenase: GOY17_17445.
* (2-Naphthyl)methanol <=> 2-Naphthaldehyde. (2-Naphthyl)methanol + NAD+ <=> 2-Naphthaldehyde + NADH + H+ (R06927, EC 1.1.1.1). Catalysed by S-(hydroxymethyl)glutathione dehydrogenase / alcohol dehydrogenase: GOY17_17445.
* 2-Phenylacetamide <=> Phenylacetic acid. 2-Phenylacetamide + H2O <=> Phenylacetic acid + Ammonia (R02540, EC 3.5.1.4). Catalysed by amidase: GOY17_05115.
* Benzamide <=> Benzoate. Benzamide + H2O <=> Benzoate + Ammonia (R05590, EC 3.5.1.4). Catalysed by amidase: GOY17_05115.
* Links (R)-(+)-Citronellal and Citronellate. (R)-(+)-Citronellal + NAD+ + H2O <=> Citronellate + NADH + H+ (R08087, EC 1.2.1.-). Catalysed by citronellol/citronellal dehydrogenase: GOY17_16140.
* Links (S)-(-)-Citronellal and Citronellate. (S)-(-)-Citronellal + NAD+ + H2O <=> Citronellate + NADH + H+ (R08096, EC 1.2.1.-). Catalysed by citronellol/citronellal dehydrogenase: GOY17_16140.
* 5-Fluoromuconolactone <=> 2-Maleylacetate. 5-Fluoromuconolactone + H2O <=> 2-Maleylacetate + Hydrofluoric acid (R08120, EC 3.1.1.45). Catalysed by carboxymethylenebutenolidase: GOY17_06945, GOY17_11735.
* 4-Fluoromuconolactone <=> 2-Maleylacetate. 4-Fluoromuconolactone + H2O <=> 2-Maleylacetate + Hydrofluoric acid (R08121, EC 3.1.1.45). Catalysed by carboxymethylenebutenolidase: GOY17_06945, GOY17_11735.
* 2,3,5-Trichlorodienelactone <=> 2,3,5-Trichloromaleylacetate. 2,3,5-Trichlorodienelactone + H2O <=> 2,3,5-Trichloromaleylacetate (R09136, EC 3.1.1.45). Catalysed by carboxymethylenebutenolidase: GOY17_06945, GOY17_11735.
* 3-Chloro-2-methyldienelactone <=> 3-Chloro-2-methylmaleylacetate. 3-Chloro-2-methyldienelactone + H2O <=> 3-Chloro-2-methylmaleylacetate (R09220, EC 3.1.1.45). Catalysed by carboxymethylenebutenolidase: GOY17_06945, GOY17_11735.
* 2-Chloro-5-methyl-cis-dienelactone <=> 2-Chloro-5-methylmaleylacetate. 2-Chloro-5-methyl-cis-dienelactone + H2O <=> 2-Chloro-5-methylmaleylacetate (R09222, EC 3.1.1.45). Catalysed by carboxymethylenebutenolidase: GOY17_06945, GOY17_11735.
* Links beta-Citronellol and (R)-(+)-Citronellal. beta-Citronellol + NAD+ <=> (R)-(+)-Citronellal + NADH + H+ (R10125, EC 1.1.1.-). Catalysed by citronellol/citronellal dehydrogenase: GOY17_16140.
* Links (-)-Citronellol and (S)-(-)-Citronellal. (-)-Citronellol + NAD+ <=> (S)-(-)-Citronellal + NADH + H+ (R10126, EC 1.1.1.-). Catalysed by citronellol/citronellal dehydrogenase: GOY17_16140.
* 3,24-Dioxocholest-4-en-26-oyl-CoA <=> 3-Oxochol-4-en-24-oyl-CoA. 3,24-Dioxocholest-4-en-26-oyl-CoA + CoA <=> 3-Oxochol-4-en-24-oyl-CoA + Propanoyl-CoA (R13467, EC 2.3.1.16). Catalysed by acetyl-CoA acyltransferase: GOY17_08150.
* 3,22-Dioxochol-4-en-24-oyl-CoA <=> 3-Oxopregnene-20-carboxyl-CoA. 3,22-Dioxochol-4-en-24-oyl-CoA + CoA <=> 3-Oxopregnene-20-carboxyl-CoA + Acetyl-CoA (R13471, EC 2.3.1.16). Catalysed by acetyl-CoA acyltransferase: GOY17_08150.
* 3-[(3aS,4S,5R,7aS)-5-Hydroxy-7a-methyl-1-oxooctahydro-1H-inden-4-yl]-3-oxopropanoyl-CoA <=> (3aS,4S,5R,7aS)-5-Hydroxy-7a-methyl-1-oxooctahydro-1H-indene-4-carboxyl-CoA + Acetyl-CoA. 3-[(3aS,4S,5R,7aS)-5-Hydroxy-7a-methyl-1-oxooctahydro-1H-inden-4-yl]-3-oxopropanoyl-CoA + CoA <=> (3aS,4S,5R,7aS)-5-Hydroxy-7a-methyl-1-oxooctahydro-1H-indene-4-carboxyl-CoA + Acetyl-CoA (R13479, EC 2.3.1.16). Catalysed by acetyl-CoA acyltransferase: GOY17_08150.
* 9-Carboxy-6-methyl-3,7-dioxononanoyl-CoA <=> 7-Carboxy-4-methyl-5-oxoheptanoyl-CoA. 9-Carboxy-6-methyl-3,7-dioxononanoyl-CoA + CoA <=> 7-Carboxy-4-methyl-5-oxoheptanoyl-CoA + Acetyl-CoA (R13483, EC 2.3.1.16). Catalysed by acetyl-CoA acyltransferase: GOY17_08150.

[Other genes on the map]
* kduI (GOY17_01930): 5-dehydro-4-deoxy-D-glucuronate isomerase [K01815; EC 5.3.1.17]
* GOY17_09790: quinoprotein dehydrogenase-associated putative ABC transporter substrate-binding protein [K16254]

This pathway is Microbial metabolism in diverse environments - Lysobacter soli.
KEGG pathway lsol01120

[Modules complete in this genome]
* Pentose phosphate pathway (Pentose phosphate cycle) (M00004)
* Pentose phosphate pathway, oxidative phase, glucose-6P => ribulose-5P (M00006)
* Pentose phosphate pathway, non-oxidative phase, fructose-6P => ribose-5P (M00007)
* Entner-Doudoroff pathway, glucose-6P => glyceraldehyde-3P + pyruvate (M00008)
* Assimilatory sulfate reduction, sulfate => H2S (M00176)
* CAM (Crassulacean acid metabolism), dark (M00168)
* Methylcitrate cycle (M00982)

[Related pathways]
* Glycolysis / Gluconeogenesis; Citrate cycle (TCA cycle); Pentose phosphate pathway; Pentose and glucuronate interconversions; Fructose and mannose metabolism; Ascorbate and aldarate metabolism; Purine metabolism; Glycine, serine and threonine metabolism; Lysine biosynthesis; Lysine degradation; Tyrosine metabolism; Phenylalanine metabolism; Chlorocyclohexane and chlorobenzene degradation; Benzoate degradation; Fluorobenzoate degradation; Inositol phosphate metabolism; Pyruvate metabolism; Dioxin degradation; Xylene degradation; Toluene degradation; Chloroalkane and chloroalkene degradation; Naphthalene degradation; Aminobenzoate degradation; Glyoxylate and dicarboxylate metabolism; Styrene degradation; Methane metabolism; Carbon fixation by Calvin cycle; Other carbon fixation pathways; Vitamin B6 metabolism; Nicotinate and nicotinamide metabolism; Pinene, camphor and geraniol degradation; Nitrogen metabolism; Sulfur metabolism; Caprolactam degradation; Steroid degradation
